Pathway: Metabolic pathways - Bifidobacterium animalis subsp. lactis ATCC 27673 (part 1 of 4)
KEGG pathway banl01100
Organism: Bifidobacterium animalis subsp. lactis ATCC 27673 (Prokaryotes > Bacteria > Actinomycetota > Bifidobacterium)
Derived from the reference map by orthology, which does not show that the pathway is active here.
Class: Pathway map

Fatty acid biosynthesis, elongation (module M00083, complete in this genome):
1) Acetyl-[acyl-carrier protein] + Malonyl-[acyl-carrier protein] <=> Acetoacetyl-[acp]. Acetyl-[acyl-carrier protein] + Malonyl-[acyl-carrier protein] <=> Acetoacetyl-[acp] + CO2 + Acyl-carrier protein (R04355, EC 2.3.1.-). Catalysed by fatty acid synthase, bacteria type: BLAC_01595.
2) Acetoacetyl-[acp] <=> (3R)-3-Hydroxybutanoyl-[acyl-carrier protein]. (3R)-3-Hydroxybutanoyl-[acyl-carrier protein] + NADP+ <=> Acetoacetyl-[acp] + NADPH + H+ (R04533, EC 2.3.1.-). Catalysed by fatty acid synthase, bacteria type: BLAC_01595.
3) (3R)-3-Hydroxybutanoyl-[acyl-carrier protein] <=> But-2-enoyl-[acyl-carrier protein]. (3R)-3-Hydroxybutanoyl-[acyl-carrier protein] <=> But-2-enoyl-[acyl-carrier protein] + H2O (R04428, EC 2.3.1.-). Catalysed by fatty acid synthase, bacteria type: BLAC_01595.
4) But-2-enoyl-[acyl-carrier protein] <=> Butyryl-[acp]. Butyryl-[acp] + NAD+ <=> But-2-enoyl-[acyl-carrier protein] + NADH + H+ (R04429, EC 2.3.1.-). Catalysed by fatty acid synthase, bacteria type: BLAC_01595.
5) Butyryl-[acp] + Malonyl-[acyl-carrier protein] <=> 3-Oxohexanoyl-[acp]. Butyryl-[acp] + Malonyl-[acyl-carrier protein] <=> 3-Oxohexanoyl-[acp] + CO2 + Acyl-carrier protein (R04952, EC 2.3.1.-). Catalysed by fatty acid synthase, bacteria type: BLAC_01595.
6) 3-Oxohexanoyl-[acp] <=> (3R)-3-Hydroxyhexanoyl-[acyl-carrier protein]. (3R)-3-Hydroxyhexanoyl-[acyl-carrier protein] + NADP+ <=> 3-Oxohexanoyl-[acp] + NADPH + H+ (R04953, EC 2.3.1.-). Catalysed by fatty acid synthase, bacteria type: BLAC_01595.
7) (3R)-3-Hydroxyhexanoyl-[acyl-carrier protein] <=> trans-Hex-2-enoyl-[acp]. (3R)-3-Hydroxyhexanoyl-[acyl-carrier protein] <=> trans-Hex-2-enoyl-[acp] + H2O (R04954, EC 2.3.1.-). Catalysed by fatty acid synthase, bacteria type: BLAC_01595.
8) trans-Hex-2-enoyl-[acp] <=> Hexanoyl-[acp]. Hexanoyl-[acp] + NAD+ <=> trans-Hex-2-enoyl-[acp] + NADH + H+ (R04955, EC 2.3.1.-). Catalysed by fatty acid synthase, bacteria type: BLAC_01595.
9) Hexanoyl-[acp] + Malonyl-[acyl-carrier protein] <=> 3-Oxooctanoyl-[acp]. Hexanoyl-[acp] + Malonyl-[acyl-carrier protein] <=> 3-Oxooctanoyl-[acp] + CO2 + Acyl-carrier protein (R04957, EC 2.3.1.-). Catalysed by fatty acid synthase, bacteria type: BLAC_01595.
10) 3-Oxooctanoyl-[acp] <=> (3R)-3-Hydroxyoctanoyl-[acyl-carrier protein]. (3R)-3-Hydroxyoctanoyl-[acyl-carrier protein] + NADP+ <=> 3-Oxooctanoyl-[acp] + NADPH + H+ (R04536, EC 2.3.1.-). Catalysed by fatty acid synthase, bacteria type: BLAC_01595.
11) (3R)-3-Hydroxyoctanoyl-[acyl-carrier protein] <=> trans-Oct-2-enoyl-[acp]. (3R)-3-Hydroxyoctanoyl-[acyl-carrier protein] <=> trans-Oct-2-enoyl-[acp] + H2O (R04537, EC 2.3.1.-). Catalysed by fatty acid synthase, bacteria type: BLAC_01595.
12) trans-Oct-2-enoyl-[acp] <=> Octanoyl-[acp]. Octanoyl-[acp] + NAD+ <=> trans-Oct-2-enoyl-[acp] + NADH + H+ (R04958, EC 2.3.1.-). Catalysed by fatty acid synthase, bacteria type: BLAC_01595.
13) Octanoyl-[acp] + Malonyl-[acyl-carrier protein] <=> 3-Oxodecanoyl-[acp]. Octanoyl-[acp] + Malonyl-[acyl-carrier protein] <=> 3-Oxodecanoyl-[acp] + CO2 + Acyl-carrier protein (R04960, EC 2.3.1.-). Catalysed by fatty acid synthase, bacteria type: BLAC_01595.
14) 3-Oxodecanoyl-[acp] <=> (3R)-3-Hydroxydecanoyl-[acyl-carrier protein]. (3R)-3-Hydroxydecanoyl-[acyl-carrier protein] + NADP+ <=> 3-Oxodecanoyl-[acp] + NADPH (R04534, EC 2.3.1.-). Catalysed by fatty acid synthase, bacteria type: BLAC_01595.
15) (3R)-3-Hydroxydecanoyl-[acyl-carrier protein] <=> trans-Dec-2-enoyl-[acp]. (3R)-3-Hydroxydecanoyl-[acyl-carrier protein] <=> trans-Dec-2-enoyl-[acp] + H2O (R04535, EC 2.3.1.-). Catalysed by fatty acid synthase, bacteria type: BLAC_01595.
16) trans-Dec-2-enoyl-[acp] <=> Decanoyl-[acp]. Decanoyl-[acp] + NAD+ <=> trans-Dec-2-enoyl-[acp] + NADH + H+ (R04961, EC 2.3.1.-). Catalysed by fatty acid synthase, bacteria type: BLAC_01595.
17) Decanoyl-[acp] + Malonyl-[acyl-carrier protein] <=> 3-Oxododecanoyl-[acp]. Decanoyl-[acp] + Malonyl-[acyl-carrier protein] <=> 3-Oxododecanoyl-[acp] + CO2 + Acyl-carrier protein (R04963, EC 2.3.1.-). Catalysed by fatty acid synthase, bacteria type: BLAC_01595.
18) 3-Oxododecanoyl-[acp] <=> (3R)-3-Hydroxydodecanoyl-[acyl-carrier protein]. (3R)-3-Hydroxydodecanoyl-[acyl-carrier protein] + NADP+ <=> 3-Oxododecanoyl-[acp] + NADPH + H+ (R04964, EC 2.3.1.-). Catalysed by fatty acid synthase, bacteria type: BLAC_01595.
19) (3R)-3-Hydroxydodecanoyl-[acyl-carrier protein] <=> trans-Dodec-2-enoyl-[acp]. (3R)-3-Hydroxydodecanoyl-[acyl-carrier protein] <=> trans-Dodec-2-enoyl-[acp] + H2O (R04965, EC 2.3.1.-). Catalysed by fatty acid synthase, bacteria type: BLAC_01595.
20) trans-Dodec-2-enoyl-[acp] <=> Dodecanoyl-[acyl-carrier protein]. Dodecanoyl-[acyl-carrier protein] + NAD+ <=> trans-Dodec-2-enoyl-[acp] + NADH + H+ (R04724, EC 2.3.1.-). Catalysed by fatty acid synthase, bacteria type: BLAC_01595.
21) Dodecanoyl-[acyl-carrier protein] + Malonyl-[acyl-carrier protein] <=> 3-Oxotetradecanoyl-[acp]. Dodecanoyl-[acyl-carrier protein] + Malonyl-[acyl-carrier protein] <=> 3-Oxotetradecanoyl-[acp] + CO2 + Acyl-carrier protein (R04726, EC 2.3.1.-). Catalysed by fatty acid synthase, bacteria type: BLAC_01595.
22) 3-Oxotetradecanoyl-[acp] <=> (3R)-3-Hydroxytetradecanoyl-[acyl-carrier protein]. (3R)-3-Hydroxytetradecanoyl-[acyl-carrier protein] + NADP+ <=> 3-Oxotetradecanoyl-[acp] + NADPH + H+ (R04566, EC 2.3.1.-). Catalysed by fatty acid synthase, bacteria type: BLAC_01595.
23) (3R)-3-Hydroxytetradecanoyl-[acyl-carrier protein] <=> trans-Tetradec-2-enoyl-[acp]. (3R)-3-Hydroxytetradecanoyl-[acyl-carrier protein] <=> trans-Tetradec-2-enoyl-[acp] + H2O (R04568, EC 2.3.1.-). Catalysed by fatty acid synthase, bacteria type: BLAC_01595.
24) trans-Tetradec-2-enoyl-[acp] <=> Tetradecanoyl-[acp]. Tetradecanoyl-[acp] + NAD+ <=> trans-Tetradec-2-enoyl-[acp] + NADH + H+ (R04966, EC 2.3.1.-). Catalysed by fatty acid synthase, bacteria type: BLAC_01595.
25) Tetradecanoyl-[acp] + Malonyl-[acyl-carrier protein] <=> 3-Oxohexadecanoyl-[acp]. Tetradecanoyl-[acp] + Malonyl-[acyl-carrier protein] <=> 3-Oxohexadecanoyl-[acp] + CO2 + Acyl-carrier protein (R04968, EC 2.3.1.-). Catalysed by fatty acid synthase, bacteria type: BLAC_01595.
26) 3-Oxohexadecanoyl-[acp] <=> (3R)-3-Hydroxypalmitoyl-[acyl-carrier protein]. (3R)-3-Hydroxypalmitoyl-[acyl-carrier protein] + NADP+ <=> 3-Oxohexadecanoyl-[acp] + NADPH + H+ (R04543, EC 2.3.1.-). Catalysed by fatty acid synthase, bacteria type: BLAC_01595.
27) (3R)-3-Hydroxypalmitoyl-[acyl-carrier protein] <=> trans-Hexadec-2-enoyl-[acp]. (3R)-3-Hydroxypalmitoyl-[acyl-carrier protein] <=> trans-Hexadec-2-enoyl-[acp] + H2O (R04544, EC 2.3.1.-). Catalysed by fatty acid synthase, bacteria type: BLAC_01595.
28) trans-Hexadec-2-enoyl-[acp] <=> Hexadecanoyl-[acp]. Hexadecanoyl-[acp] + NAD+ <=> trans-Hexadec-2-enoyl-[acp] + NADH + H+ (R04969, EC 2.3.1.-). Catalysed by fatty acid synthase, bacteria type: BLAC_01595.

Pentose phosphate pathway (Pentose phosphate cycle) (module M00004, complete in this genome):
1) beta-D-Glucose 6-phosphate <=> D-Glucono-1,5-lactone 6-phosphate. beta-D-Glucose 6-phosphate + NADP+ <=> D-Glucono-1,5-lactone 6-phosphate + NADPH + H+ (R02736, EC 1.1.1.363, 1.1.1.49). Catalysed by glucose-6-phosphate 1-dehydrogenase: BLAC_05235. Alternatively: beta-D-Glucose 6-phosphate + NAD+ <=> D-Glucono-1,5-lactone 6-phosphate + NADH + H+ (R10907, EC 1.1.1.363). Catalysed by glucose-6-phosphate 1-dehydrogenase: BLAC_05235.
2) D-Glucono-1,5-lactone 6-phosphate <=> 6-Phospho-D-gluconate. D-Glucono-1,5-lactone 6-phosphate + H2O <=> 6-Phospho-D-gluconate (R02035, EC 3.1.1.31). Catalysed by 6-phosphogluconolactonase: BLAC_05250.
3) 6-Phospho-D-gluconate <=> D-Ribulose 5-phosphate. 6-Phospho-D-gluconate + NADP+ <=> D-Ribulose 5-phosphate + CO2 + NADPH + H+ (R01528, EC 1.1.1.44). Catalysed by 6-phosphogluconate dehydrogenase: BLAC_05255. Alternatively: 6-Phospho-D-gluconate + NAD+ <=> D-Ribulose 5-phosphate + CO2 + NADH + H+ (R10221, EC 1.1.1.343). Catalysed by 6-phosphogluconate dehydrogenase: BLAC_05255.
4) D-Ribulose 5-phosphate <=> D-Xylulose 5-phosphate (R01529, EC 5.1.3.1). Catalysed by ribulose-phosphate 3-epimerase: BLAC_04035.
5) From the product of step 3: D-Ribulose 5-phosphate <=> D-Ribose 5-phosphate. D-Ribose 5-phosphate <=> D-Ribulose 5-phosphate (R01056, EC 5.3.1.6). Catalysed by ribose 5-phosphate isomerase A: BLAC_02105.
6) D-Ribose 5-phosphate + D-Xylulose 5-phosphate <=> Sedoheptulose 7-phosphate + D-Glyceraldehyde 3-phosphate. Sedoheptulose 7-phosphate + D-Glyceraldehyde 3-phosphate <=> D-Ribose 5-phosphate + D-Xylulose 5-phosphate (R01641, EC 2.2.1.1). Catalysed by transketolase: BLAC_04285.
7) Sedoheptulose 7-phosphate + D-Glyceraldehyde 3-phosphate <=> D-Erythrose 4-phosphate + D-Fructose 6-phosphate (R08575, EC 2.2.1.2). Catalysed by transaldolase: BLAC_04290.
8) D-Erythrose 4-phosphate + D-Xylulose 5-phosphate <=> D-Fructose 6-phosphate + D-Glyceraldehyde 3-phosphate. D-Fructose 6-phosphate + D-Glyceraldehyde 3-phosphate <=> D-Erythrose 4-phosphate + D-Xylulose 5-phosphate (R01067, EC 2.2.1.1). Catalysed by transketolase: BLAC_04285.
9) D-Fructose 6-phosphate <=> alpha-D-Glucose 6-phosphate. alpha-D-Glucose 6-phosphate <=> D-Fructose 6-phosphate (R13199, EC 5.3.1.9). Catalysed by glucose-6-phosphate isomerase: pgi (BLAC_01475).
10) alpha-D-Glucose 6-phosphate <=> beta-D-Glucose 6-phosphate (R02739, EC 5.3.1.9). Catalysed by glucose-6-phosphate isomerase: pgi.

Valine/isoleucine biosynthesis, pyruvate => valine / 2-oxobutanoate => isoleucine (module M00019, complete in this genome):
1) Pyruvate <=> (S)-2-Acetolactate. (S)-2-Acetolactate + CO2 <=> 2 Pyruvate (R00226, EC 2.2.1.6). Catalysed by acetolactate synthase I/II/III large subunit: BLAC_01400; acetolactate synthase I/III small subunit: ilvH (BLAC_01395).
2) (S)-2-Acetolactate <=> 3-Hydroxy-3-methyl-2-oxobutanoic acid (R05071, EC 1.1.1.86). Catalysed by ketol-acid reductoisomerase: BLAC_00760.
3) 3-Hydroxy-3-methyl-2-oxobutanoic acid => (R)-2,3-Dihydroxy-3-methylbutanoate. (R)-2,3-Dihydroxy-3-methylbutanoate + NADP+ <=> 3-Hydroxy-3-methyl-2-oxobutanoic acid + NADPH + H+ (R04440, EC 1.1.1.86). Catalysed by ketol-acid reductoisomerase: BLAC_00760.
  Alternative to steps 2-3: (S)-2-Acetolactate => (R)-2,3-Dihydroxy-3-methylbutanoate. (R)-2,3-Dihydroxy-3-methylbutanoate + NADP+ <=> (S)-2-Acetolactate + NADPH + H+ (R04439, EC 1.1.1.86). Catalysed by ketol-acid reductoisomerase: BLAC_00760.
4) (R)-2,3-Dihydroxy-3-methylbutanoate <=> 3-Methyl-2-oxobutanoic acid. (R)-2,3-Dihydroxy-3-methylbutanoate <=> 3-Methyl-2-oxobutanoic acid + H2O (R04441, EC 4.2.1.9). Catalysed by dihydroxy-acid dehydratase: BLAC_03165.
5) 3-Methyl-2-oxobutanoic acid <=> L-Valine. L-Valine + 2-Oxoglutarate <=> 3-Methyl-2-oxobutanoic acid + L-Glutamate (R01214, EC 2.6.1.42). Catalysed by branched-chain amino acid aminotransferase: BLAC_04560.
6) New starting compound: 2-Oxobutanoate <=> (S)-2-Aceto-2-hydroxybutanoate. Pyruvate + 2-Oxobutanoate <=> (S)-2-Aceto-2-hydroxybutanoate + CO2 (R08648, EC 2.2.1.6). Catalysed by acetolactate synthase I/II/III large subunit: BLAC_01400; acetolactate synthase I/III small subunit: ilvH.
7) (S)-2-Aceto-2-hydroxybutanoate <=> (R)-3-Hydroxy-3-methyl-2-oxopentanoate (R05069, EC 1.1.1.86). Catalysed by ketol-acid reductoisomerase: BLAC_00760.
8) (R)-3-Hydroxy-3-methyl-2-oxopentanoate => (R)-2,3-Dihydroxy-3-methylpentanoate. (R)-2,3-Dihydroxy-3-methylpentanoate + NADP+ <=> (R)-3-Hydroxy-3-methyl-2-oxopentanoate + NADPH + H+ (R05068, EC 1.1.1.86). Catalysed by ketol-acid reductoisomerase: BLAC_00760.
9) (R)-2,3-Dihydroxy-3-methylpentanoate <=> (S)-3-Methyl-2-oxopentanoic acid. (R)-2,3-Dihydroxy-3-methylpentanoate <=> (S)-3-Methyl-2-oxopentanoic acid + H2O (R05070, EC 4.2.1.9). Catalysed by dihydroxy-acid dehydratase: BLAC_03165.
10) (S)-3-Methyl-2-oxopentanoic acid <=> L-Isoleucine. L-Isoleucine + 2-Oxoglutarate <=> (S)-3-Methyl-2-oxopentanoic acid + L-Glutamate (R02199, EC 2.6.1.42). Catalysed by branched-chain amino acid aminotransferase: BLAC_04560.

De novo purine biosynthesis, PRPP + glutamine => IMP (module M00048, complete in this genome):
1) 5-Phospho-alpha-D-ribose 1-diphosphate + L-Glutamine <=> 5-Phosphoribosylamine. 5-Phosphoribosylamine + Diphosphate + L-Glutamate <=> L-Glutamine + 5-Phospho-alpha-D-ribose 1-diphosphate + H2O (R01072, EC 2.4.2.14). Catalysed by amidophosphoribosyltransferase: BLAC_03015.
2) 5-Phosphoribosylamine <=> 5'-Phosphoribosylglycinamide. ATP + 5-Phosphoribosylamine + Glycine <=> ADP + Orthophosphate + 5'-Phosphoribosylglycinamide (R04144, EC 6.3.4.13). Catalysed by phosphoribosylamine---glycine ligase: BLAC_03005.
3) 5'-Phosphoribosylglycinamide <=> 5'-Phosphoribosyl-N-formylglycinamide. Formate + ATP + 5'-Phosphoribosylglycinamide <=> ADP + Orthophosphate + 5'-Phosphoribosyl-N-formylglycinamide (R06974, EC 6.3.1.21). Catalysed by phosphoribosylglycinamide formyltransferase 2: purT (BLAC_03090).
4) 5'-Phosphoribosyl-N-formylglycinamide <=> 2-(Formamido)-N1-(5'-phosphoribosyl)acetamidine. ATP + 5'-Phosphoribosyl-N-formylglycinamide + L-Glutamine + H2O <=> ADP + Orthophosphate + 2-(Formamido)-N1-(5'-phosphoribosyl)acetamidine + L-Glutamate (R04463, EC 6.3.5.3). Catalysed by phosphoribosylformylglycinamidine synthase: BLAC_03080.
5) 2-(Formamido)-N1-(5'-phosphoribosyl)acetamidine <=> Aminoimidazole ribotide. ATP + 2-(Formamido)-N1-(5'-phosphoribosyl)acetamidine <=> ADP + Orthophosphate + Aminoimidazole ribotide (R04208, EC 6.3.3.1). Catalysed by phosphoribosylformylglycinamidine cyclo-ligase: BLAC_03010.
6) Aminoimidazole ribotide <=> 5-Carboxyamino-1-(5-phospho-D-ribosyl)imidazole. ATP + Aminoimidazole ribotide + HCO3- <=> ADP + Orthophosphate + 5-Carboxyamino-1-(5-phospho-D-ribosyl)imidazole (R07404, EC 6.3.4.18). Catalysed by 5-(carboxyamino)imidazole ribonucleotide synthase: BLAC_02985.
7) 5-Carboxyamino-1-(5-phospho-D-ribosyl)imidazole <=> 1-(5-Phospho-D-ribosyl)-5-amino-4-imidazolecarboxylate (R07405, EC 5.4.99.18). Catalysed by 5-(carboxyamino)imidazole ribonucleotide mutase: BLAC_02980.
8) 1-(5-Phospho-D-ribosyl)-5-amino-4-imidazolecarboxylate <=> 1-(5'-Phosphoribosyl)-5-amino-4-(N-succinocarboxamide)-imidazole. ATP + 1-(5-Phospho-D-ribosyl)-5-amino-4-imidazolecarboxylate + L-Aspartate <=> ADP + Orthophosphate + 1-(5'-Phosphoribosyl)-5-amino-4-(N-succinocarboxamide)-imidazole (R04591, EC 6.3.2.6). Catalysed by phosphoribosylaminoimidazole-succinocarboxamide synthase: BLAC_03085.
9) 1-(5'-Phosphoribosyl)-5-amino-4-(N-succinocarboxamide)-imidazole <=> 1-(5'-Phosphoribosyl)-5-amino-4-imidazolecarboxamide. 1-(5'-Phosphoribosyl)-5-amino-4-(N-succinocarboxamide)-imidazole <=> Fumarate + 1-(5'-Phosphoribosyl)-5-amino-4-imidazolecarboxamide (R04559, EC 4.3.2.2). Catalysed by adenylosuccinate lyase: BLAC_03240.
10) 1-(5'-Phosphoribosyl)-5-amino-4-imidazolecarboxamide <=> 1-(5'-Phosphoribosyl)-5-formamido-4-imidazolecarboxamide. 10-Formyltetrahydrofolate + 1-(5'-Phosphoribosyl)-5-amino-4-imidazolecarboxamide <=> Tetrahydrofolate + 1-(5'-Phosphoribosyl)-5-formamido-4-imidazolecarboxamide (R04560, EC 2.1.2.3). Catalysed by phosphoribosylaminoimidazolecarboxamide formyltransferase / IMP cyclohydrolase: purH (BLAC_04165).
11) 1-(5'-Phosphoribosyl)-5-formamido-4-imidazolecarboxamide <=> IMP. IMP + H2O <=> 1-(5'-Phosphoribosyl)-5-formamido-4-imidazolecarboxamide (R01127, EC 3.5.4.10). Catalysed by phosphoribosylaminoimidazolecarboxamide formyltransferase / IMP cyclohydrolase: purH.

Methionine biosynthesis, aspartate => homoserine => methionine (module M00017, complete in this genome):
1) L-Aspartate <=> 4-Phospho-L-aspartate. ATP + L-Aspartate <=> ADP + 4-Phospho-L-aspartate (R00480, EC 2.7.2.4). Catalysed by aspartate kinase: BLAC_01105.
2) 4-Phospho-L-aspartate <=> L-Aspartate 4-semialdehyde. L-Aspartate 4-semialdehyde + Orthophosphate + NADP+ <=> 4-Phospho-L-aspartate + NADPH + H+ (R02291, EC 1.2.1.11). Catalysed by aspartate-semialdehyde dehydrogenase: BLAC_01115.
3) L-Aspartate 4-semialdehyde <=> L-Homoserine. L-Homoserine + NAD+ <=> L-Aspartate 4-semialdehyde + NADH + H+ (R01773, EC 1.1.1.3). Catalysed by homoserine dehydrogenase: BLAC_07175. Alternatively: L-Homoserine + NADP+ <=> L-Aspartate 4-semialdehyde + NADPH + H+ (R01775, EC 1.1.1.3). Catalysed by homoserine dehydrogenase: BLAC_07175.
4) L-Homoserine <=> O-Succinyl-L-homoserine. Succinyl-CoA + L-Homoserine <=> CoA + O-Succinyl-L-homoserine (R01777, EC 2.3.1.46). Catalysed by homoserine O-succinyltransferase/O-acetyltransferase: BLAC_07275.
5) O-Succinyl-L-homoserine <=> L-Cystathionine. O-Succinyl-L-homoserine + L-Cysteine <=> L-Cystathionine + Succinate (R03260, EC 2.5.1.48). Catalysed by cystathionine gamma-synthase: BLAC_02840.
6) From the product of step 3: L-Homoserine <=> O-Phospho-L-homoserine. ATP + L-Homoserine <=> ADP + O-Phospho-L-homoserine (R01771, EC 2.7.1.39). Catalysed by homoserine kinase: BLAC_07170.
7) O-Phospho-L-homoserine <=> L-Cystathionine. Reaction R13363. No gene is listed for this step.
8) L-Cystathionine <=> L-Homocysteine. L-Cystathionine + H2O <=> L-Homocysteine + Ammonia + Pyruvate (R01286, EC 4.4.1.13). Catalysed by cysteine-S-conjugate beta-lyase: BLAC_02170; cysteine-S-conjugate beta-lyase: BLAC_04800, BLAC_05415.
9) L-Homocysteine <=> L-Methionine. 5-Methyltetrahydropteroyltri-L-glutamate + L-Homocysteine <=> Tetrahydropteroyltri-L-glutamate + L-Methionine (R04405, EC 2.1.1.14). Catalysed by 5-methyltetrahydropteroyltriglutamate--homocysteine methyltransferase: BLAC_04495.

De novo pyrimidine biosynthesis, glutamine (+ PRPP) => UMP (module M00051, complete in this genome):
1) L-Glutamine <=> Carbamoyl phosphate. 2 ATP + L-Glutamine + HCO3- + H2O <=> 2 ADP + Orthophosphate + L-Glutamate + Carbamoyl phosphate (R00575, EC 6.3.5.5). Catalysed by carbamoyl-phosphate synthase large subunit: BLAC_03150; carbamoyl-phosphate synthase small subunit: BLAC_03145.
2) Carbamoyl phosphate <=> N-Carbamoyl-L-aspartate. Carbamoyl phosphate + L-Aspartate <=> Orthophosphate + N-Carbamoyl-L-aspartate (R01397, EC 2.1.3.2). Catalysed by aspartate carbamoyltransferase catalytic subunit: pyrB (BLAC_04475); aspartate carbamoyltransferase regulatory subunit: BLAC_04470.
3) N-Carbamoyl-L-aspartate <=> (S)-Dihydroorotate. (S)-Dihydroorotate + H2O <=> N-Carbamoyl-L-aspartate (R01993, EC 3.5.2.3). Catalysed by dihydroorotase: BLAC_04465.
4) (S)-Dihydroorotate <=> Orotate. (S)-Dihydroorotate + Quinone <=> Orotate + Hydroquinone (R01868, EC 1.3.5.2). Catalysed by dihydroorotate dehydrogenase: BLAC_06785. Alternatively: (S)-Dihydroorotate + NAD+ <=> Orotate + H+ + NADH (R01869, EC 1.3.1.14). Catalysed by dihydroorotate dehydrogenase electron transfer subunit: BLAC_04455; dihydroorotate dehydrogenase (NAD+) catalytic subunit: BLAC_04450.
5) Orotate + 5-Phospho-alpha-D-ribose 1-diphosphate <=> Orotidine 5'-phosphate. Orotidine 5'-phosphate + Diphosphate <=> Orotate + 5-Phospho-alpha-D-ribose 1-diphosphate (R01870, EC 2.4.2.10). Catalysed by orotate phosphoribosyltransferase: pyrE (BLAC_04445), BLAC_07425.
6) Orotidine 5'-phosphate <=> UMP. Orotidine 5'-phosphate <=> UMP + CO2 (R00965, EC 4.1.1.23). Catalysed by orotidine-5'-phosphate decarboxylase: BLAC_03155, BLAC_04460.

Citrate cycle, first carbon oxidation, oxaloacetate => 2-oxoglutarate (module M00010, complete in this genome):
1) Oxaloacetate + Acetyl-CoA <=> Citrate. Citrate + CoA <=> Acetyl-CoA + H2O + Oxaloacetate (R00351, EC 2.3.3.1). Catalysed by citrate synthase: BLAC_02720.
2) Citrate <=> Isocitrate. Citrate <=> cis-Aconitate + H2O (R01325, EC 4.2.1.3). Catalysed by aconitate hydratase: BLAC_05710. Then: Isocitrate <=> cis-Aconitate + H2O (R01900, EC 4.2.1.3). Catalysed by aconitate hydratase: BLAC_05710. Alternatively: Citrate <=> Isocitrate (R01324, EC 4.2.1.3). Catalysed by aconitate hydratase: BLAC_05710.
3) Isocitrate <=> 2-Oxoglutarate. Isocitrate + NADP+ <=> Oxalosuccinate + NADPH + H+ (R01899, EC 1.1.1.42). Catalysed by isocitrate dehydrogenase: BLAC_03915. Then: Oxalosuccinate <=> 2-Oxoglutarate + CO2 (R00268, EC 1.1.1.42). Catalysed by isocitrate dehydrogenase: BLAC_03915. Alternatively: Isocitrate + NADP+ <=> 2-Oxoglutarate + CO2 + NADPH + H+ (R00267, EC 1.1.1.42). Catalysed by isocitrate dehydrogenase: BLAC_03915.

Glycolysis, core module involving three-carbon compounds (module M00002, complete in this genome):
1) Glycerone phosphate <=> D-Glyceraldehyde 3-phosphate. D-Glyceraldehyde 3-phosphate <=> Glycerone phosphate (R01015, EC 5.3.1.1). Catalysed by triosephosphate isomerase (TIM): tpiA (BLAC_04325).
2) D-Glyceraldehyde 3-phosphate <=> 3-Phospho-D-glyceroyl phosphate. D-Glyceraldehyde 3-phosphate + Orthophosphate + NAD+ <=> 3-Phospho-D-glyceroyl phosphate + NADH + H+ (R01061, EC 1.2.1.12). Catalysed by glyceraldehyde 3-phosphate dehydrogenase (phosphorylating): BLAC_05920.
3) 3-Phospho-D-glyceroyl phosphate <=> 3-Phospho-D-glycerate. ATP + 3-Phospho-D-glycerate <=> ADP + 3-Phospho-D-glyceroyl phosphate (R01512, EC 2.7.2.3). Catalysed by phosphoglycerate kinase: pgk (BLAC_04330).
4) 3-Phospho-D-glycerate <=> 2-Phospho-D-glycerate. 2-Phospho-D-glycerate <=> 3-Phospho-D-glycerate (R01518, EC 5.4.2.11). Catalysed by 2,3-bisphosphoglycerate-dependent phosphoglycerate mutase: gpmA (BLAC_02235), BLAC_03835.
5) 2-Phospho-D-glycerate <=> Phosphoenolpyruvate. 2-Phospho-D-glycerate <=> Phosphoenolpyruvate + H2O (R00658, EC 4.2.1.11). Catalysed by enolase 1/2/3: eno (BLAC_05130).
6) Phosphoenolpyruvate <=> Pyruvate. ATP + Pyruvate <=> ADP + Phosphoenolpyruvate (R00200, EC 2.7.1.40). Catalysed by pyruvate kinase: BLAC_04965.

Ornithine biosynthesis, glutamate => ornithine (module M00028, complete in this genome):
1) L-Glutamate <=> N-Acetyl-L-glutamate. Acetyl-CoA + L-Glutamate <=> CoA + N-Acetyl-L-glutamate (R00259, EC 2.3.1.1). Catalysed by glutamate N-acetyltransferase / amino-acid N-acetyltransferase: argJ (BLAC_03680); N-acetylglutamate synthase: BLAC_04440.
2) N-Acetyl-L-glutamate <=> N-Acetyl-L-glutamate 5-phosphate. ATP + N-Acetyl-L-glutamate <=> ADP + N-Acetyl-L-glutamate 5-phosphate (R02649, EC 2.7.2.8). Catalysed by acetylglutamate kinase: BLAC_03685.
3) N-Acetyl-L-glutamate 5-phosphate <=> N-Acetyl-L-glutamate 5-semialdehyde. N-Acetyl-L-glutamate 5-semialdehyde + Orthophosphate + NADP+ <=> N-Acetyl-L-glutamate 5-phosphate + NADPH + H+ (R03443, EC 1.2.1.38). Catalysed by N-acetyl-gamma-glutamyl-phosphate reductase: argC (BLAC_03675).
4) N-Acetyl-L-glutamate 5-semialdehyde <=> N-Acetylornithine. N-Acetylornithine + 2-Oxoglutarate <=> N-Acetyl-L-glutamate 5-semialdehyde + L-Glutamate (R02283, EC 2.6.1.11). Catalysed by acetylornithine/N-succinyldiaminopimelate aminotransferase: argD (BLAC_03690).
5) N-Acetylornithine <=> L-Ornithine. N-Acetylornithine + L-Glutamate <=> L-Ornithine + N-Acetyl-L-glutamate (R02282, EC 2.3.1.35). Catalysed by glutamate N-acetyltransferase / amino-acid N-acetyltransferase: argJ.

Leucine biosynthesis, 2-oxoisovalerate => 2-oxoisocaproate (module M00432, complete in this genome):
1) 3-Methyl-2-oxobutanoic acid + Acetyl-CoA <=> alpha-Isopropylmalate. alpha-Isopropylmalate + CoA <=> Acetyl-CoA + 3-Methyl-2-oxobutanoic acid + H2O (R01213, EC 2.3.3.13). Catalysed by 2-isopropylmalate synthase: BLAC_01125.
2) alpha-Isopropylmalate => (2R,3S)-3-Isopropylmalate. alpha-Isopropylmalate <=> 2-Isopropylmaleate + H2O (R03968, EC 4.2.1.33). Catalysed by 3-isopropylmalate/(R)-2-methylmalate dehydratase large subunit: BLAC_01230; 3-isopropylmalate/(R)-2-methylmalate dehydratase small subunit: leuD (BLAC_01235). Then: (2R,3S)-3-Isopropylmalate <=> 2-Isopropylmaleate + H2O (R04001, EC 4.2.1.33). Catalysed by 3-isopropylmalate/(R)-2-methylmalate dehydratase large subunit: BLAC_01230; 3-isopropylmalate/(R)-2-methylmalate dehydratase small subunit: leuD.
3) (2R,3S)-3-Isopropylmalate <=> 4-Methyl-2-oxopentanoate. (2R,3S)-3-Isopropylmalate + NAD+ <=> (2S)-2-Isopropyl-3-oxosuccinate + NADH + H+ (R04426, EC 1.1.1.85). Catalysed by 3-isopropylmalate dehydrogenase: BLAC_06820. Then: 4-Methyl-2-oxopentanoate + CO2 <=> (2S)-2-Isopropyl-3-oxosuccinate (R01652). Non-enzymatic.

dTDP-L-Rha biosynthesis, Glc-1P => dTDP-L-Rha (module M00793, complete in this genome):
1) D-Glucose 1-phosphate <=> dTDP-glucose. dTTP + D-Glucose 1-phosphate <=> Diphosphate + dTDP-glucose (R02328, EC 2.7.7.24). Catalysed by glucose-1-phosphate thymidylyltransferase: BLAC_06885.
2) dTDP-glucose <=> dTDP-4-oxo-6-deoxy-D-glucose. dTDP-glucose <=> dTDP-4-oxo-6-deoxy-D-glucose + H2O (R06513, EC 4.2.1.46). Catalysed by dTDP-glucose 4,6-dehydratase: BLAC_06895.
3) dTDP-4-oxo-6-deoxy-D-glucose <=> dTDP-4-dehydro-beta-L-rhamnose (R06514, EC 5.1.3.13). Catalysed by dTDP-4-dehydrorhamnose 3,5-epimerase/reductase: BLAC_06890.
4) dTDP-4-dehydro-beta-L-rhamnose <=> dTDP-L-rhamnose. dTDP-L-rhamnose + NADP+ <=> dTDP-4-dehydro-beta-L-rhamnose + NADPH + H+ (R02777, EC 1.1.1.133). Catalysed by dTDP-4-dehydrorhamnose 3,5-epimerase/reductase: BLAC_06890.

Thiamine salvage pathway, HMP/HET => TMP (module M00899, complete in this genome):
1) 5-(2-Hydroxyethyl)-4-methylthiazole <=> 4-Methyl-5-(2-phosphooxyethyl)thiazole. ATP + 5-(2-Hydroxyethyl)-4-methylthiazole <=> ADP + 4-Methyl-5-(2-phosphooxyethyl)thiazole (R04448, EC 2.7.1.50). Catalysed by hydroxyethylthiazole kinase: BLAC_06235.
2) New starting compound: 4-Amino-5-hydroxymethyl-2-methylpyrimidine <=> 4-Amino-2-methyl-5-(phosphooxymethyl)pyrimidine. ATP + 4-Amino-5-hydroxymethyl-2-methylpyrimidine <=> ADP + 4-Amino-2-methyl-5-(phosphooxymethyl)pyrimidine (R03471, EC 2.7.1.49). Catalysed by hydroxymethylpyrimidine kinase / phosphomethylpyrimidine kinase / thiamine-phosphate diphosphorylase: BLAC_06240.
3) 4-Amino-2-methyl-5-(phosphooxymethyl)pyrimidine <=> 4-Amino-5-hydroxymethyl-2-methylpyrimidine diphosphate. ATP + 4-Amino-2-methyl-5-(phosphooxymethyl)pyrimidine <=> ADP + 4-Amino-5-hydroxymethyl-2-methylpyrimidine diphosphate (R04509, EC 2.7.4.7). Catalysed by hydroxymethylpyrimidine kinase / phosphomethylpyrimidine kinase / thiamine-phosphate diphosphorylase: BLAC_06240.
4) 4-Amino-5-hydroxymethyl-2-methylpyrimidine diphosphate + 4-Methyl-5-(2-phosphooxyethyl)thiazole <=> Thiamin monophosphate. 4-Amino-5-hydroxymethyl-2-methylpyrimidine diphosphate + 4-Methyl-5-(2-phosphooxyethyl)thiazole <=> Diphosphate + Thiamin monophosphate (R03223, EC 2.5.1.3). Catalysed by hydroxymethylpyrimidine kinase / phosphomethylpyrimidine kinase / thiamine-phosphate diphosphorylase: BLAC_06240.

Serine biosynthesis, glycerate-3P => serine (module M00020, complete in this genome):
1) 3-Phospho-D-glycerate <=> 3-Phosphonooxypyruvate. 3-Phospho-D-glycerate + NAD+ <=> 3-Phosphonooxypyruvate + NADH + H+ (R01513, EC 1.1.1.95). Catalysed by D-3-phosphoglycerate dehydrogenase / 2-oxoglutarate reductase: BLAC_06100.
2) 3-Phosphonooxypyruvate <=> O-Phospho-L-serine. O-Phospho-L-serine + 2-Oxoglutarate <=> 3-Phosphonooxypyruvate + L-Glutamate (R04173, EC 2.6.1.52). Catalysed by phosphoserine aminotransferase: BLAC_02280.
3) O-Phospho-L-serine <=> L-Serine. O-Phospho-L-serine + H2O <=> L-Serine + Orthophosphate (R00582, EC 3.1.3.3). Catalysed by phosphoserine phosphatase: BLAC_03195.

Proline biosynthesis, glutamate => proline (module M00015, complete in this genome):
1) L-Glutamate <=> L-Glutamyl 5-phosphate. ATP + L-Glutamate <=> ADP + L-Glutamyl 5-phosphate (R00239, EC 2.7.2.11). Catalysed by glutamate 5-kinase: BLAC_01540.
2) L-Glutamyl 5-phosphate <=> L-Glutamate 5-semialdehyde. L-Glutamate 5-semialdehyde + Orthophosphate + NADP+ <=> L-Glutamyl 5-phosphate + NADPH + H+ (R03313, EC 1.2.1.41). Catalysed by glutamate-5-semialdehyde dehydrogenase: proA (BLAC_03785).
3) L-Glutamate 5-semialdehyde <=> (S)-1-Pyrroline-5-carboxylate. L-Glutamate 5-semialdehyde <=> (S)-1-Pyrroline-5-carboxylate + H2O (R03314). Non-enzymatic.
4) (S)-1-Pyrroline-5-carboxylate <=> L-Proline. L-Proline + NADP+ <=> (S)-1-Pyrroline-5-carboxylate + NADPH + H+ (R01251, EC 1.5.1.2). Catalysed by pyrroline-5-carboxylate reductase: BLAC_05320.

UDP-Glc biosynthesis, Glc => UDP-Glc (module M00549, complete in this genome):
1) alpha-D-Glucose <=> alpha-D-Glucose 6-phosphate. Polyphosphate + alpha-D-Glucose <=> Polyphosphate + alpha-D-Glucose 6-phosphate (R02189, EC 2.7.1.63). Catalysed by polyphosphate glucokinase: BLAC_03470.
2) alpha-D-Glucose 6-phosphate <=> D-Glucose 1-phosphate. D-Glucose 1-phosphate <=> alpha-D-Glucose 6-phosphate (R00959, EC 5.4.2.2). Catalysed by phosphoglucomutase: BLAC_02130.
3) D-Glucose 1-phosphate <=> UDP-glucose. UTP + D-Glucose 1-phosphate <=> Diphosphate + UDP-glucose (R00289, EC 2.7.7.9). Catalysed by UTP--glucose-1-phosphate uridylyltransferase: BLAC_04120.

Arginine biosynthesis, ornithine => arginine (module M00844, complete in this genome):
1) Carbamoyl phosphate + L-Ornithine <=> L-Citrulline. Carbamoyl phosphate + L-Ornithine <=> Orthophosphate + L-Citrulline (R01398, EC 2.1.3.3). Catalysed by ornithine carbamoyltransferase: BLAC_03695.
2) L-Citrulline + L-Aspartate <=> N-(L-Arginino)succinate. ATP + L-Citrulline + L-Aspartate <=> AMP + Diphosphate + N-(L-Arginino)succinate (R01954, EC 6.3.4.5). Catalysed by argininosuccinate synthase: BLAC_03705.
3) N-(L-Arginino)succinate <=> L-Arginine + Fumarate. N-(L-Arginino)succinate <=> Fumarate + L-Arginine (R01086, EC 4.3.2.1). Catalysed by argininosuccinate lyase: BLAC_03710.

UDP-Gal biosynthesis, Gal => UDP-Gal (module M00554, complete in this genome):
1) alpha-D-Galactose <=> alpha-D-Galactose 1-phosphate. ATP + alpha-D-Galactose <=> ADP + alpha-D-Galactose 1-phosphate (R01092, EC 2.7.1.6). Catalysed by galactokinase: BLAC_06765.
2) alpha-D-Galactose 1-phosphate <=> UDP-alpha-D-galactose. UDP-glucose + alpha-D-Galactose 1-phosphate <=> D-Glucose 1-phosphate + UDP-alpha-D-galactose (R00955, EC 2.7.7.12). Catalysed by UDPglucose--hexose-1-phosphate uridylyltransferase: BLAC_06770.

Phosphate acetyltransferase-acetate kinase pathway, acetyl-CoA => acetate (module M00579, complete in this genome):
1) Acetyl-CoA <=> Acetyl phosphate. Acetyl-CoA + Orthophosphate <=> CoA + Acetyl phosphate (R00230, EC 2.3.1.8). Catalysed by phosphate acetyltransferase: BLAC_04915.
2) Acetyl phosphate <=> Acetate. ATP + Acetate <=> ADP + Acetyl phosphate (R00315, EC 2.7.2.1). Catalysed by acetate kinase: BLAC_04920.

Glycogen degradation, glycogen => glucose-6P (module M00855, complete in this genome):
1) Starch <=> D-Glucose 1-phosphate. Starch + Orthophosphate <=> Amylose + D-Glucose 1-phosphate (R02111, EC 2.4.1.1). Catalysed by glycogen phosphorylase: BLAC_00320; 4-alpha-glucanotransferase: BLAC_01870, BLAC_07800; pullulanase: BLAC_07775.
2) D-Glucose 1-phosphate <=> D-Glucose 6-phosphate (R08639, EC 5.4.2.2). Catalysed by phosphoglucomutase: BLAC_02130.

Citrate cycle (TCA cycle, Krebs cycle) (module M00009, partly present):
1) Acetyl-CoA + Oxaloacetate <=> Citrate. Reaction R00351 (BLAC_02720), as in step 1 of module M00010.
